SRR9221928.asm1 (Gibbons-Lab/2021_microbiome_course_data): Sterol Biosynthesis
Organism: an organism or community that the file does not name
4 reactions and 1 gene.
The model file names no subsystems; reactions are grouped by the subsystem or pathway that their identifiers have in BiGG, VMH, KEGG or MetaCyc, so a group may be only a fragment of its pathway.

1. Hydroxymethylglutaryl CoA reductase, EC 1.1.1.34
   CoA + R Mevalonate + 2 NADP+ ⇌ 2 H+ + Hydroxymethylglutaryl CoA + 2 NADPH  (cytosol)
   MetaNetX MNXR100659

2. Mevalonate kinase  atp, EC 2.7.1.36
   ATP + R Mevalonate → R 5 Phosphomevalonate + ADP + H+  (cytosol)
   Genes: k141_37_47
   Rhea 17065, 17066; KEGG R02245; MetaNetX MNXR101495

3. Phosphomevalonate kinase, EC 2.7.4.2
   R 5 Phosphomevalonate + ATP → R 5 Diphosphomevalonate + ADP  (cytosol)
   Rhea 16341, 16342; KEGG R03245; MetaNetX MNXR103043

4. Diphosphomevalonate decarboxylase, EC 4.1.1.33
   R 5 Diphosphomevalonate + ATP → ADP + CO2 + Isopentenyl diphosphate + Phosphate  (cytosol)
   Rhea 23732, 23733; KEGG R01121; MetaNetX MNXR97776